# Nitrogen cycle - Paenibacillus baekrokdamisoli
KEGG pathway pbk01310
Organism: Paenibacillus baekrokdamisoli (Prokaryotes > Bacteria > Bacilli > Paenibacillus)
Derived from the reference map by orthology, which does not show that the pathway is active here.
Class: Pathway map

Assimilatory nitrate reduction, nitrate => ammonia (module M00531, partly present):
1. Nitrate => Nitrite. Reaction R00791 or R00794 or R00796 or R00798. No gene is listed for this step.
2. Nitrite => Ammonia. Ammonia + 2 H2O + 6 Oxidized ferredoxin <=> Nitrite + 6 Reduced ferredoxin + 6 H+ (R00790, EC 1.7.7.1). Catalysed by ferredoxin-nitrite reductase: Back11_31370, Back11_52920. Alternatively: Ammonia + 3 NAD+ + 2 H2O <=> Nitrite + 3 NADH + 3 H+ (R00787, EC 1.7.1.4). Catalysed by nitrite reductase [NAD(P)H] small subunit: nasE (Back11_16220); nitrite reductase [NAD(P)H] large subunit: nasD (Back11_16230). Alternatively: Ammonia + 3 NADP+ + 2 H2O <=> Nitrite + 3 NADPH + 3 H+ (R00789, EC 1.7.1.4). Catalysed by nitrite reductase [NAD(P)H] small subunit: nasE; nitrite reductase [NAD(P)H] large subunit: nasD.
